One subsystem of modelKMX_PH20 (edkerk/pcSecYeastSpecies), a genome-scale metabolic model of an organism or community that the file does not name: 21473 reactions and 269 genes (part 44 of 102).
The model file names no subsystems; reactions are grouped by the subsystem or pathway that their identifiers have in BiGG, VMH, KEGG or MetaCyc, so a group may be only a fragment of its pathway.

- KLMA 10498 M9 misf G6 [cytoplasm] -> 6 N-acetyl-alpha-D-glucosamine 1-phosphate [cytoplasm] + 21 D-mannose [endoplasmic reticulum] + KLMA 10498 misfolding [cytoplasm]. KLMA 10498 M9 ERAD sec Dsk2p Rad23p Png1p Uba1p complex, no gene assigned.
- 2 H2O [cytoplasm] + 2 GTP [cytoplasm] + KLMA 10498 M8 GNG G4 mature[Golgi] [Golgi] -> 2 H+ [cytoplasm] + 2 phosphate [cytoplasm] + 2 GDP [cytoplasm] + KLMA 10498 M8 GNG G4 mature COPI G1 [cytoplasm]. KLMA 10498 M8 GNG G4 mature GLER COPI formation Arf1p Gea1p Gea2p Rer1p Erd2p Cop1p Sec26p Sec27p Sec21p Ret2p Sec28p Ret3p, no gene assigned.
- KLMA 10498 M8 GNG G4 mature COPI G1 [cytoplasm] -> KLMA_10498_mature [endoplasmic reticulum]. KLMA 10498 M8 GNG G4 mature GLER COPI uncoating and fission Rer1p Ret2p Cop1p Sec27p Sec21p Bet1p, no gene assigned.
- 18 ATP [cytoplasm] + 18 H2O [cytoplasm] + KLMA 10506 translocate 3 [cytoplasm] -> 18 H+ [cytoplasm] + 18 ADP [cytoplasm] + 18 phosphate [cytoplasm] + KLMA_10506 [endoplasmic reticulum]. KLMA_10506_Post_translation_PSTA_sec_BIP_NEFS_complex, no gene assigned.
- 8 Ubiquitin for Transfer [cytoplasm] + KLMA_10506_misf_G5 [endoplasmic reticulum] -> 8 Ubiquitin [cytoplasm] + KLMA 10506 misf G6 [cytoplasm]. KLMA_10506_Survaliancecplx formation of misfoled protein_Yos9p_Hrd1p_Hrd3p, no gene assigned.
- H2O [cytoplasm] + GTP [cytoplasm] + KLMA 10506 mature[Golgi] [Golgi] -> H+ [cytoplasm] + phosphate [cytoplasm] + GDP [cytoplasm] + KLMA_10506_folding [cell envelope]. KLMA 10506 mature LDSV Arf1p Sec3p Sec5p Sec6p Sec8p Sec10p Sec15p Exo70p Exo84p Sec4p Chc1p Clc1p, no gene assigned.
- KLMA_10506_folding [cell envelope] -> r 1241 1 complex [cytoplasm]. r_1241_1_complex_formation, no gene assigned.
- H2O [cytoplasm] + KLMA 10508 translocate 3 [cytoplasm] -> KLMA_10508 [endoplasmic reticulum] + KLMA_10508_sp [endoplasmic reticulum]. KLMA_10508 Signal peptidase, no gene assigned.
- KLMA_10508_sp [endoplasmic reticulum] -> KLMA 10508 sp [cytoplasm]. KLMA_10508_export sp to cytosol, no gene assigned.
- 8 Ubiquitin for Transfer [cytoplasm] + KLMA_10508_M9_misf_G5 [endoplasmic reticulum] -> 8 Ubiquitin [cytoplasm] + KLMA 10508 M9 misf G6 [cytoplasm]. KLMA_10508_M9_Survaliancecplx formation of misfoled protein_Yos9p_Hrd1p_Hrd3p, no gene assigned.
- KLMA 10508 M9 misf G6 [cytoplasm] -> 2 N-acetyl-alpha-D-glucosamine 1-phosphate [cytoplasm] + 7 D-mannose [endoplasmic reticulum] + KLMA 10508 misfolding [cytoplasm]. KLMA 10508 M9 ERAD sec Dsk2p Rad23p Png1p Uba1p complex, no gene assigned.
- 2 H2O [cytoplasm] + 2 GTP [cytoplasm] + KLMA 10508 M8 GNG G4 mature[Golgi] [Golgi] -> 2 H+ [cytoplasm] + 2 phosphate [cytoplasm] + 2 GDP [cytoplasm] + KLMA 10508 M8 GNG G4 mature COPI G1 [cytoplasm]. KLMA 10508 M8 GNG G4 mature GLER COPI formation Arf1p Gea1p Gea2p Rer1p Erd2p Cop1p Sec26p Sec27p Sec21p Ret2p Sec28p Ret3p, no gene assigned.
- KLMA 10508 M8 GNG G4 mature COPI G1 [cytoplasm] -> KLMA_10508_mature [endoplasmic reticulum]. KLMA 10508 M8 GNG G4 mature GLER COPI uncoating and fission Rer1p Ret2p Cop1p Sec27p Sec21p Bet1p, no gene assigned.
- H2O [cytoplasm] + KLMA 10516 translocate 3 [cytoplasm] -> KLMA_10516 [endoplasmic reticulum] + KLMA_10516_sp [endoplasmic reticulum]. KLMA_10516 Signal peptidase, no gene assigned.
- KLMA_10516_sp [endoplasmic reticulum] -> KLMA 10516 sp [cytoplasm]. KLMA_10516_export sp to cytosol, no gene assigned.
- 8 Ubiquitin for Transfer [cytoplasm] + KLMA_10516_M9_misf_G5 [endoplasmic reticulum] -> 8 Ubiquitin [cytoplasm] + KLMA 10516 M9 misf G6 [cytoplasm]. KLMA_10516_M9_Survaliancecplx formation of misfoled protein_Yos9p_Hrd1p_Hrd3p, no gene assigned.
- KLMA 10516 M9 misf G6 [cytoplasm] -> 2 N-acetyl-alpha-D-glucosamine 1-phosphate [cytoplasm] + 7 D-mannose [endoplasmic reticulum] + KLMA 10516 misfolding [cytoplasm]. KLMA 10516 M9 ERAD sec Dsk2p Rad23p Png1p Uba1p complex, no gene assigned.
- H2O [cytoplasm] + GTP [cytoplasm] + KLMA 10516 M8 GNG G4 mature[Golgi] [Golgi] -> H+ [cytoplasm] + phosphate [cytoplasm] + GDP [cytoplasm] + KLMA_10516_M8_GNG_G4_mature [cell envelope]. KLMA 10516 M8 GNG G4 mature HDSVI Arf1p Pep12p Swa2p Chc1p Clc1p Apl4p Apl2p Apm1p Aps1p, no gene assigned.
- H2O [cytoplasm] + GTP [cytoplasm] + KLMA_10516_M8_GNG_G4_mature [cell envelope] -> H+ [cytoplasm] + phosphate [cytoplasm] + GDP [cytoplasm] + KLMA 10516 folding [extracellular]. KLMA 10516 M8 GNG G4 mature HDSVII Vps1p Chc1p Clc1p, no gene assigned.
- KLMA 10516 folding [extracellular] -> r 1174 complex [cytoplasm]. r_1174_complex_formation, no gene assigned.
- H2O [cytoplasm] + KLMA 10518 translocate 3 [cytoplasm] -> KLMA_10518 [endoplasmic reticulum] + KLMA_10518_sp [endoplasmic reticulum]. KLMA_10518 Signal peptidase, no gene assigned.
- dolichyl D-mannosyl phosphate [endoplasmic reticulum] + KLMA_10518 [endoplasmic reticulum] -> dolichyl phosphate[endoplasmic reticulum] + KLMA_10518_OG_M1 [endoplasmic reticulum]. KLMA_10518_OG_EROG_Pmt2p_Pmt5p_Pmt1p_Pmt6p_Pmt4p_Pmt3p_complex ER O-glycosylation, no gene assigned.
- KLMA_10518_sp [endoplasmic reticulum] -> KLMA 10518 sp [cytoplasm]. KLMA_10518_export sp to cytosol, no gene assigned.
- 8 Ubiquitin for Transfer [cytoplasm] + KLMA_10518_OG_M1_M9_misf_G5 [endoplasmic reticulum] -> 8 Ubiquitin [cytoplasm] + KLMA 10518 OG M1 M9 misf G6 [cytoplasm]. KLMA_10518_OG_M1_M9_Survaliancecplx formation of misfoled protein_Yos9p_Hrd1p_Hrd3p, no gene assigned.
- KLMA 10518 OG M1 M9 misf G6 [cytoplasm] -> 24 N-acetyl-alpha-D-glucosamine 1-phosphate [cytoplasm] + 85 D-mannose [endoplasmic reticulum] + KLMA 10518 misfolding [cytoplasm]. KLMA 10518 OG M1 M9 ERAD sec Dsk2p Rad23p Png1p Uba1p complex, no gene assigned.
- H2O [cytoplasm] + GTP [cytoplasm] + KLMA 10518 OG M1 M8 GNG G4 GOG G2 mature[Golgi] [Golgi] -> H+ [cytoplasm] + phosphate [cytoplasm] + GDP [cytoplasm] + KLMA_10518_OG_M1_M8_GNG_G4_GOG_G2_mature [cell envelope]. KLMA 10518 OG M1 M8 GNG G4 GOG G2 mature HDSVI Arf1p Pep12p Swa2p Chc1p Clc1p Apl4p Apl2p Apm1p Aps1p, no gene assigned.
- H2O [cytoplasm] + GTP [cytoplasm] + KLMA_10518_OG_M1_M8_GNG_G4_GOG_G2_mature [cell envelope] -> H+ [cytoplasm] + phosphate [cytoplasm] + GDP [cytoplasm] + KLMA 10518 folding [extracellular]. KLMA 10518 OG M1 M8 GNG G4 GOG G2 mature HDSVII Vps1p Chc1p Clc1p, no gene assigned.
- KLMA 10518 folding [extracellular] -> r 0096 complex [cytoplasm]. r_0096_complex_formation, no gene assigned.
- KLMA 10518 folding [extracellular] -> r 0098 complex [cytoplasm]. r_0098_complex_formation, no gene assigned.
- KLMA 10518 folding [extracellular] -> r 0105 complex [cytoplasm]. r_0105_complex_formation, no gene assigned.
- H2O [cytoplasm] + KLMA 10519 translocate 3 [cytoplasm] -> KLMA_10519 [endoplasmic reticulum] + KLMA_10519_sp [endoplasmic reticulum]. KLMA_10519 Signal peptidase, no gene assigned.
- KLMA_10519_sp [endoplasmic reticulum] -> KLMA 10519 sp [cytoplasm]. KLMA_10519_export sp to cytosol, no gene assigned.
- 8 Ubiquitin for Transfer [cytoplasm] + KLMA_10519_misf_G5 [endoplasmic reticulum] -> 8 Ubiquitin [cytoplasm] + KLMA 10519 misf G6 [cytoplasm]. KLMA_10519_Survaliancecplx formation of misfoled protein_Yos9p_Hrd1p_Hrd3p, no gene assigned.
- H2O [cytoplasm] + GTP [cytoplasm] + KLMA 10519 mature[Golgi] [Golgi] -> H+ [cytoplasm] + phosphate [cytoplasm] + GDP [cytoplasm] + KLMA_10519_folding [cell envelope]. KLMA 10519 mature LDSV Arf1p Sec3p Sec5p Sec6p Sec8p Sec10p Sec15p Exo70p Exo84p Sec4p Chc1p Clc1p, no gene assigned.
- KLMA_10519_folding [cell envelope] -> r 1414 1 fwd complex [cytoplasm]. r_1414_1_fwd_complex_formation, no gene assigned.
- KLMA_10519_folding [cell envelope] -> r 1414 1 rvs complex [cytoplasm]. r_1414_1_rvs_complex_formation, no gene assigned.
- KLMA_10519_folding [cell envelope] -> r 1415 2 fwd complex [cytoplasm]. r_1415_2_fwd_complex_formation, no gene assigned.
- KLMA_10519_folding [cell envelope] -> r 1415 2 rvs complex [cytoplasm]. r_1415_2_rvs_complex_formation, no gene assigned.
- KLMA_10519_folding [cell envelope] -> r 1435 2 fwd complex [cytoplasm]. r_1435_2_fwd_complex_formation, no gene assigned.
- KLMA_10519_folding [cell envelope] -> r 1435 2 rvs complex [cytoplasm]. r_1435_2_rvs_complex_formation, no gene assigned.
- KLMA_10519_folding [cell envelope] -> r 1436 2 fwd complex [cytoplasm]. r_1436_2_fwd_complex_formation, no gene assigned.
- KLMA_10519_folding [cell envelope] -> r 1436 2 rvs complex [cytoplasm]. r_1436_2_rvs_complex_formation, no gene assigned.
- KLMA_10519_folding [cell envelope] -> r 1441 2 fwd complex [cytoplasm]. r_1441_2_fwd_complex_formation, no gene assigned.
- KLMA_10519_folding [cell envelope] -> r 1441 2 rvs complex [cytoplasm]. r_1441_2_rvs_complex_formation, no gene assigned.
- KLMA_10519_folding [cell envelope] -> r 1447 1 fwd complex [cytoplasm]. r_1447_1_fwd_complex_formation, no gene assigned.
- KLMA_10519_folding [cell envelope] -> r 1447 1 rvs complex [cytoplasm]. r_1447_1_rvs_complex_formation, no gene assigned.
- KLMA_10519_folding [cell envelope] -> r 1459 2 fwd complex [cytoplasm]. r_1459_2_fwd_complex_formation, no gene assigned.
- KLMA_10519_folding [cell envelope] -> r 1459 2 rvs complex [cytoplasm]. r_1459_2_rvs_complex_formation, no gene assigned.
- KLMA_10519_folding [cell envelope] -> r 1460 3 fwd complex [cytoplasm]. r_1460_3_fwd_complex_formation, no gene assigned.
- KLMA_10519_folding [cell envelope] -> r 1460 3 rvs complex [cytoplasm]. r_1460_3_rvs_complex_formation, no gene assigned.
- KLMA_10519_folding [cell envelope] -> r 1471 2 fwd complex [cytoplasm]. r_1471_2_fwd_complex_formation, no gene assigned.
- KLMA_10519_folding [cell envelope] -> r 1471 2 rvs complex [cytoplasm]. r_1471_2_rvs_complex_formation, no gene assigned.
- KLMA_10519_folding [cell envelope] -> r 1472 2 fwd complex [cytoplasm]. r_1472_2_fwd_complex_formation, no gene assigned.
- KLMA_10519_folding [cell envelope] -> r 1472 2 rvs complex [cytoplasm]. r_1472_2_rvs_complex_formation, no gene assigned.
- KLMA_10519_folding [cell envelope] -> r 1479 2 fwd complex [cytoplasm]. r_1479_2_fwd_complex_formation, no gene assigned.
- KLMA_10519_folding [cell envelope] -> r 1479 2 rvs complex [cytoplasm]. r_1479_2_rvs_complex_formation, no gene assigned.
- KLMA_10519_folding [cell envelope] -> r 1489 2 complex [cytoplasm]. r_1489_2_complex_formation, no gene assigned.
- KLMA_10519_folding [cell envelope] -> r 1490 3 fwd complex [cytoplasm]. r_1490_3_fwd_complex_formation, no gene assigned.
- KLMA_10519_folding [cell envelope] -> r 1490 3 rvs complex [cytoplasm]. r_1490_3_rvs_complex_formation, no gene assigned.
- KLMA_10519_folding [cell envelope] -> r 1492 1 fwd complex [cytoplasm]. r_1492_1_fwd_complex_formation, no gene assigned.
- KLMA_10519_folding [cell envelope] -> r 1492 1 rvs complex [cytoplasm]. r_1492_1_rvs_complex_formation, no gene assigned.
- KLMA_10519_folding [cell envelope] -> r 1493 2 fwd complex [cytoplasm]. r_1493_2_fwd_complex_formation, no gene assigned.
- KLMA_10519_folding [cell envelope] -> r 1493 2 rvs complex [cytoplasm]. r_1493_2_rvs_complex_formation, no gene assigned.
- KLMA_10519_folding [cell envelope] -> r 1494 2 fwd complex [cytoplasm]. r_1494_2_fwd_complex_formation, no gene assigned.
- KLMA_10519_folding [cell envelope] -> r 1494 2 rvs complex [cytoplasm]. r_1494_2_rvs_complex_formation, no gene assigned.
- KLMA_10519_folding [cell envelope] -> r 1584 1 fwd complex [cytoplasm]. r_1584_1_fwd_complex_formation, no gene assigned.
- KLMA_10519_folding [cell envelope] -> r 1584 1 rvs complex [cytoplasm]. r_1584_1_rvs_complex_formation, no gene assigned.
- KLMA_10519_folding [cell envelope] -> r 1643 1 fwd complex [cytoplasm]. r_1643_1_fwd_complex_formation, no gene assigned.
- KLMA_10519_folding [cell envelope] -> r 1643 1 rvs complex [cytoplasm]. r_1643_1_rvs_complex_formation, no gene assigned.
- KLMA_10519_folding [cell envelope] -> r 1644 1 fwd complex [cytoplasm]. r_1644_1_fwd_complex_formation, no gene assigned.
- KLMA_10519_folding [cell envelope] -> r 1644 1 rvs complex [cytoplasm]. r_1644_1_rvs_complex_formation, no gene assigned.
- KLMA_10519_folding [cell envelope] -> r 1658 1 fwd complex [cytoplasm]. r_1658_1_fwd_complex_formation, no gene assigned.
- KLMA_10519_folding [cell envelope] -> r 1658 1 rvs complex [cytoplasm]. r_1658_1_rvs_complex_formation, no gene assigned.
- KLMA_10519_folding [cell envelope] -> r 1661 1 fwd complex [cytoplasm]. r_1661_1_fwd_complex_formation, no gene assigned.
- KLMA_10519_folding [cell envelope] -> r 1661 1 rvs complex [cytoplasm]. r_1661_1_rvs_complex_formation, no gene assigned.
- KLMA_10519_folding [cell envelope] -> r 1666 1 fwd complex [cytoplasm]. r_1666_1_fwd_complex_formation, no gene assigned.
- KLMA_10519_folding [cell envelope] -> r 1666 1 rvs complex [cytoplasm]. r_1666_1_rvs_complex_formation, no gene assigned.
- H2O [cytoplasm] + KLMA 10527 translocate 3 [cytoplasm] -> KLMA_10527 [endoplasmic reticulum] + KLMA_10527_sp [endoplasmic reticulum]. KLMA_10527 Signal peptidase, no gene assigned.
- dolichyl D-mannosyl phosphate [endoplasmic reticulum] + KLMA_10527 [endoplasmic reticulum] -> dolichyl phosphate[endoplasmic reticulum] + KLMA_10527_OG_M1 [endoplasmic reticulum]. KLMA_10527_OG_EROG_Pmt2p_Pmt5p_Pmt1p_Pmt6p_Pmt4p_Pmt3p_complex ER O-glycosylation, no gene assigned.
- KLMA_10527_sp [endoplasmic reticulum] -> KLMA 10527 sp [cytoplasm]. KLMA_10527_export sp to cytosol, no gene assigned.
- 8 Ubiquitin for Transfer [cytoplasm] + KLMA_10527_OG_M1_M9_misf_G5 [endoplasmic reticulum] -> 8 Ubiquitin [cytoplasm] + KLMA 10527 OG M1 M9 misf G6 [cytoplasm]. KLMA_10527_OG_M1_M9_Survaliancecplx formation of misfoled protein_Yos9p_Hrd1p_Hrd3p, no gene assigned.
- KLMA 10527 OG M1 M9 misf G6 [cytoplasm] -> 2 N-acetyl-alpha-D-glucosamine 1-phosphate [cytoplasm] + 8 D-mannose [endoplasmic reticulum] + KLMA 10527 misfolding [cytoplasm]. KLMA 10527 OG M1 M9 ERAD sec Dsk2p Rad23p Png1p Uba1p complex, no gene assigned.
- H2O [cytoplasm] + GTP [cytoplasm] + KLMA 10527 OG M1 M8 GNG G4 GOG G2 mature[Golgi] [Golgi] -> H+ [cytoplasm] + phosphate [cytoplasm] + GDP [cytoplasm] + KLMA_10527_folding [cell envelope]. KLMA 10527 OG M1 M8 GNG G4 GOG G2 mature LDSV Arf1p Sec3p Sec5p Sec6p Sec8p Sec10p Sec15p Exo70p Exo84p Sec4p Chc1p Clc1p, no gene assigned.
- KLMA_10527_folding [cell envelope] -> r 1567 5 complex [cytoplasm]. r_1567_5_complex_formation, no gene assigned.
- KLMA_10527_folding [cell envelope] -> r 1627 5 complex [cytoplasm]. r_1627_5_complex_formation, no gene assigned.
- KLMA_10527_folding [cell envelope] -> r 1645 5 complex [cytoplasm]. r_1645_5_complex_formation, no gene assigned.
- KLMA_10527_folding [cell envelope] -> r 1652 5 complex [cytoplasm]. r_1652_5_complex_formation, no gene assigned.
- KLMA_10527_folding [cell envelope] -> r 1656 5 complex [cytoplasm]. r_1656_5_complex_formation, no gene assigned.
- KLMA_10527_folding [cell envelope] -> r 1680 5 complex [cytoplasm]. r_1680_5_complex_formation, no gene assigned.
- 15 ATP [cytoplasm] + 15 H2O [cytoplasm] + KLMA 10532 translocate 3 [cytoplasm] -> 15 H+ [cytoplasm] + 15 ADP [cytoplasm] + 15 phosphate [cytoplasm] + KLMA_10532 [endoplasmic reticulum]. KLMA_10532_Post_translation_PSTA_sec_BIP_NEFS_complex, no gene assigned.
- 8 Ubiquitin for Transfer [cytoplasm] + KLMA_10532_misf_G5 [endoplasmic reticulum] -> 8 Ubiquitin [cytoplasm] + KLMA 10532 misf G6 [cytoplasm]. KLMA_10532_Survaliancecplx formation of misfoled protein_Yos9p_Hrd1p_Hrd3p, no gene assigned.
- H2O [cytoplasm] + GTP [cytoplasm] + KLMA 10532 mature[Golgi] [Golgi] -> H+ [cytoplasm] + phosphate [cytoplasm] + GDP [cytoplasm] + KLMA_10532_folding [cell envelope]. KLMA 10532 mature LDSV Arf1p Sec3p Sec5p Sec6p Sec8p Sec10p Sec15p Exo70p Exo84p Sec4p Chc1p Clc1p, no gene assigned.
- KLMA_10532_folding [cell envelope] -> r 1318 25 complex [cytoplasm]. r_1318_25_complex_formation, no gene assigned.
- KLMA_10532_folding [cell envelope] -> r 1319 25 fwd complex [cytoplasm]. r_1319_25_fwd_complex_formation, no gene assigned.
- KLMA_10532_folding [cell envelope] -> r 1319 25 rvs complex [cytoplasm]. r_1319_25_rvs_complex_formation, no gene assigned.
- KLMA_10532_folding [cell envelope] -> r 1322 15 complex [cytoplasm]. r_1322_15_complex_formation, no gene assigned.
- KLMA_10532_folding [cell envelope] -> r 1327 25 complex [cytoplasm]. r_1327_25_complex_formation, no gene assigned.
- KLMA_10532_folding [cell envelope] -> r 1330 25 complex [cytoplasm]. r_1330_25_complex_formation, no gene assigned.
- KLMA_10532_folding [cell envelope] -> r 1332 20 complex [cytoplasm]. r_1332_20_complex_formation, no gene assigned.
- KLMA_10532_folding [cell envelope] -> r 1340 16 complex [cytoplasm]. r_1340_16_complex_formation, no gene assigned.
- KLMA_10532_folding [cell envelope] -> r 1342 25 complex [cytoplasm]. r_1342_25_complex_formation, no gene assigned.
- KLMA_10532_folding [cell envelope] -> r 1345 19 complex [cytoplasm]. r_1345_19_complex_formation, no gene assigned.
- KLMA_10532_folding [cell envelope] -> r 1346 7 fwd complex [cytoplasm]. r_1346_7_fwd_complex_formation, no gene assigned.
- KLMA_10532_folding [cell envelope] -> r 1346 7 rvs complex [cytoplasm]. r_1346_7_rvs_complex_formation, no gene assigned.
- KLMA_10532_folding [cell envelope] -> r 1354 26 complex [cytoplasm]. r_1354_26_complex_formation, no gene assigned.
- KLMA_10532_folding [cell envelope] -> r 1356 24 complex [cytoplasm]. r_1356_24_complex_formation, no gene assigned.
- KLMA_10532_folding [cell envelope] -> r 1357 27 complex [cytoplasm]. r_1357_27_complex_formation, no gene assigned.
- KLMA_10532_folding [cell envelope] -> r 1359 15 complex [cytoplasm]. r_1359_15_complex_formation, no gene assigned.
- KLMA_10532_folding [cell envelope] -> r 1361 26 complex [cytoplasm]. r_1361_26_complex_formation, no gene assigned.
- KLMA_10532_folding [cell envelope] -> r 1362 18 complex [cytoplasm]. r_1362_18_complex_formation, no gene assigned.
- KLMA_10532_folding [cell envelope] -> r 1363 27 complex [cytoplasm]. r_1363_27_complex_formation, no gene assigned.
- KLMA_10532_folding [cell envelope] -> r 1364 25 complex [cytoplasm]. r_1364_25_complex_formation, no gene assigned.
- KLMA_10532_folding [cell envelope] -> r 1365 29 complex [cytoplasm]. r_1365_29_complex_formation, no gene assigned.
- KLMA_10532_folding [cell envelope] -> r 1367 27 complex [cytoplasm]. r_1367_27_complex_formation, no gene assigned.
- KLMA_10532_folding [cell envelope] -> r 1368 25 complex [cytoplasm]. r_1368_25_complex_formation, no gene assigned.
- KLMA_10532_folding [cell envelope] -> r 1369 26 complex [cytoplasm]. r_1369_26_complex_formation, no gene assigned.
- KLMA_10532_folding [cell envelope] -> r 1370 16 complex [cytoplasm]. r_1370_16_complex_formation, no gene assigned.
- KLMA_10532_folding [cell envelope] -> r 1371 26 complex [cytoplasm]. r_1371_26_complex_formation, no gene assigned.
- KLMA_10532_folding [cell envelope] -> r 1373 26 complex [cytoplasm]. r_1373_26_complex_formation, no gene assigned.
- KLMA_10532_folding [cell envelope] -> r 1374 25 complex [cytoplasm]. r_1374_25_complex_formation, no gene assigned.
- KLMA_10532_folding [cell envelope] -> r 1375 26 complex [cytoplasm]. r_1375_26_complex_formation, no gene assigned.
- KLMA_10532_folding [cell envelope] -> r 1376 25 complex [cytoplasm]. r_1376_25_complex_formation, no gene assigned.
- KLMA_10532_folding [cell envelope] -> r 1377 27 complex [cytoplasm]. r_1377_27_complex_formation, no gene assigned.
- KLMA_10532_folding [cell envelope] -> r 1378 27 complex [cytoplasm]. r_1378_27_complex_formation, no gene assigned.
- KLMA_10532_folding [cell envelope] -> r 1379 26 complex [cytoplasm]. r_1379_26_complex_formation, no gene assigned.
- KLMA_10532_folding [cell envelope] -> r 1401 25 complex [cytoplasm]. r_1401_25_complex_formation, no gene assigned.
- KLMA_10532_folding [cell envelope] -> r 1402 25 complex [cytoplasm]. r_1402_25_complex_formation, no gene assigned.
- KLMA_10532_folding [cell envelope] -> r 1403 25 complex [cytoplasm]. r_1403_25_complex_formation, no gene assigned.
- KLMA_10532_folding [cell envelope] -> r 1420 6 fwd complex [cytoplasm]. r_1420_6_fwd_complex_formation, no gene assigned.
- KLMA_10532_folding [cell envelope] -> r 1420 6 rvs complex [cytoplasm]. r_1420_6_rvs_complex_formation, no gene assigned.
- KLMA_10532_folding [cell envelope] -> r 1422 6 fwd complex [cytoplasm]. r_1422_6_fwd_complex_formation, no gene assigned.
- KLMA_10532_folding [cell envelope] -> r 1422 6 rvs complex [cytoplasm]. r_1422_6_rvs_complex_formation, no gene assigned.
- KLMA_10532_folding [cell envelope] -> r 1451 13 fwd complex [cytoplasm]. r_1451_13_fwd_complex_formation, no gene assigned.
- KLMA_10532_folding [cell envelope] -> r 1451 13 rvs complex [cytoplasm]. r_1451_13_rvs_complex_formation, no gene assigned.
- KLMA_10532_folding [cell envelope] -> r 1453 18 fwd complex [cytoplasm]. r_1453_18_fwd_complex_formation, no gene assigned.
- KLMA_10532_folding [cell envelope] -> r 1453 18 rvs complex [cytoplasm]. r_1453_18_rvs_complex_formation, no gene assigned.
- KLMA_10532_folding [cell envelope] -> r 1458 19 fwd complex [cytoplasm]. r_1458_19_fwd_complex_formation, no gene assigned.
- KLMA_10532_folding [cell envelope] -> r 1458 19 rvs complex [cytoplasm]. r_1458_19_rvs_complex_formation, no gene assigned.
- KLMA_10532_folding [cell envelope] -> r 1462 10 fwd complex [cytoplasm]. r_1462_10_fwd_complex_formation, no gene assigned.
- KLMA_10532_folding [cell envelope] -> r 1462 10 rvs complex [cytoplasm]. r_1462_10_rvs_complex_formation, no gene assigned.
- KLMA_10532_folding [cell envelope] -> r 1463 10 fwd complex [cytoplasm]. r_1463_10_fwd_complex_formation, no gene assigned.
- KLMA_10532_folding [cell envelope] -> r 1463 10 rvs complex [cytoplasm]. r_1463_10_rvs_complex_formation, no gene assigned.
- H2O [cytoplasm] + KLMA 10545 translocate 3 [cytoplasm] -> KLMA_10545 [endoplasmic reticulum] + KLMA_10545_sp [endoplasmic reticulum]. KLMA_10545 Signal peptidase, no gene assigned.
- KLMA_10545_sp [endoplasmic reticulum] -> KLMA 10545 sp [cytoplasm]. KLMA_10545_export sp to cytosol, no gene assigned.
- 8 Ubiquitin for Transfer [cytoplasm] + KLMA_10545_M9_misf_G5 [endoplasmic reticulum] -> 8 Ubiquitin [cytoplasm] + KLMA 10545 M9 misf G6 [cytoplasm]. KLMA_10545_M9_Survaliancecplx formation of misfoled protein_Yos9p_Hrd1p_Hrd3p, no gene assigned.
- KLMA 10545 M9 misf G6 [cytoplasm] -> 2 N-acetyl-alpha-D-glucosamine 1-phosphate [cytoplasm] + 7 D-mannose [endoplasmic reticulum] + KLMA 10545 misfolding [cytoplasm]. KLMA 10545 M9 ERAD sec Dsk2p Rad23p Png1p Uba1p complex, no gene assigned.
- H2O [cytoplasm] + GTP [cytoplasm] + KLMA 10545 M8 GNG G4 mature[Golgi] [Golgi] -> H+ [cytoplasm] + phosphate [cytoplasm] + GDP [cytoplasm] + KLMA_10545_folding [cell envelope]. KLMA 10545 M8 GNG G4 mature LDSV Arf1p Sec3p Sec5p Sec6p Sec8p Sec10p Sec15p Exo70p Exo84p Sec4p Chc1p Clc1p, no gene assigned.
- KLMA_10545_folding [cell envelope] -> r 1321 1 fwd complex [cytoplasm]. r_1321_1_fwd_complex_formation, no gene assigned.
- KLMA_10545_folding [cell envelope] -> r 1321 1 rvs complex [cytoplasm]. r_1321_1_rvs_complex_formation, no gene assigned.
- KLMA_10545_folding [cell envelope] -> r 1323 1 fwd complex [cytoplasm]. r_1323_1_fwd_complex_formation, no gene assigned.
- KLMA_10545_folding [cell envelope] -> r 1323 1 rvs complex [cytoplasm]. r_1323_1_rvs_complex_formation, no gene assigned.
- KLMA_10545_folding [cell envelope] -> r 1324 1 fwd complex [cytoplasm]. r_1324_1_fwd_complex_formation, no gene assigned.
- KLMA_10545_folding [cell envelope] -> r 1324 1 rvs complex [cytoplasm]. r_1324_1_rvs_complex_formation, no gene assigned.
- KLMA_10545_folding [cell envelope] -> r 1326 1 fwd complex [cytoplasm]. r_1326_1_fwd_complex_formation, no gene assigned.
- KLMA_10545_folding [cell envelope] -> r 1326 1 rvs complex [cytoplasm]. r_1326_1_rvs_complex_formation, no gene assigned.
- KLMA_10545_folding [cell envelope] -> r 1331 1 fwd complex [cytoplasm]. r_1331_1_fwd_complex_formation, no gene assigned.
- KLMA_10545_folding [cell envelope] -> r 1331 1 rvs complex [cytoplasm]. r_1331_1_rvs_complex_formation, no gene assigned.
- KLMA_10545_folding [cell envelope] -> r 1334 1 fwd complex [cytoplasm]. r_1334_1_fwd_complex_formation, no gene assigned.
- KLMA_10545_folding [cell envelope] -> r 1334 1 rvs complex [cytoplasm]. r_1334_1_rvs_complex_formation, no gene assigned.
- KLMA_10545_folding [cell envelope] -> r 1335 1 fwd complex [cytoplasm]. r_1335_1_fwd_complex_formation, no gene assigned.
- KLMA_10545_folding [cell envelope] -> r 1335 1 rvs complex [cytoplasm]. r_1335_1_rvs_complex_formation, no gene assigned.
- KLMA_10545_folding [cell envelope] -> r 1336 1 fwd complex [cytoplasm]. r_1336_1_fwd_complex_formation, no gene assigned.
- KLMA_10545_folding [cell envelope] -> r 1336 1 rvs complex [cytoplasm]. r_1336_1_rvs_complex_formation, no gene assigned.
- KLMA_10545_folding [cell envelope] -> r 1337 1 fwd complex [cytoplasm]. r_1337_1_fwd_complex_formation, no gene assigned.
- KLMA_10545_folding [cell envelope] -> r 1337 1 rvs complex [cytoplasm]. r_1337_1_rvs_complex_formation, no gene assigned.
- KLMA_10545_folding [cell envelope] -> r 1338 1 fwd complex [cytoplasm]. r_1338_1_fwd_complex_formation, no gene assigned.
- KLMA_10545_folding [cell envelope] -> r 1338 1 rvs complex [cytoplasm]. r_1338_1_rvs_complex_formation, no gene assigned.
- KLMA_10545_folding [cell envelope] -> r 1339 1 fwd complex [cytoplasm]. r_1339_1_fwd_complex_formation, no gene assigned.
- KLMA_10545_folding [cell envelope] -> r 1339 1 rvs complex [cytoplasm]. r_1339_1_rvs_complex_formation, no gene assigned.
- KLMA_10545_folding [cell envelope] -> r 1343 1 fwd complex [cytoplasm]. r_1343_1_fwd_complex_formation, no gene assigned.
- KLMA_10545_folding [cell envelope] -> r 1343 1 rvs complex [cytoplasm]. r_1343_1_rvs_complex_formation, no gene assigned.
- KLMA_10545_folding [cell envelope] -> r 1344 1 fwd complex [cytoplasm]. r_1344_1_fwd_complex_formation, no gene assigned.
- KLMA_10545_folding [cell envelope] -> r 1344 1 rvs complex [cytoplasm]. r_1344_1_rvs_complex_formation, no gene assigned.
- KLMA_10545_folding [cell envelope] -> r 1350 1 fwd complex [cytoplasm]. r_1350_1_fwd_complex_formation, no gene assigned.
- KLMA_10545_folding [cell envelope] -> r 1350 1 rvs complex [cytoplasm]. r_1350_1_rvs_complex_formation, no gene assigned.
- KLMA_10545_folding [cell envelope] -> r 1355 1 fwd complex [cytoplasm]. r_1355_1_fwd_complex_formation, no gene assigned.
- KLMA_10545_folding [cell envelope] -> r 1355 1 rvs complex [cytoplasm]. r_1355_1_rvs_complex_formation, no gene assigned.
- KLMA_10545_folding [cell envelope] -> r 1380 1 fwd complex [cytoplasm]. r_1380_1_fwd_complex_formation, no gene assigned.
- KLMA_10545_folding [cell envelope] -> r 1380 1 rvs complex [cytoplasm]. r_1380_1_rvs_complex_formation, no gene assigned.
- KLMA_10545_folding [cell envelope] -> r 1381 1 fwd complex [cytoplasm]. r_1381_1_fwd_complex_formation, no gene assigned.
- KLMA_10545_folding [cell envelope] -> r 1381 1 rvs complex [cytoplasm]. r_1381_1_rvs_complex_formation, no gene assigned.
- KLMA_10545_folding [cell envelope] -> r 1382 2 fwd complex [cytoplasm]. r_1382_2_fwd_complex_formation, no gene assigned.
- KLMA_10545_folding [cell envelope] -> r 1382 2 rvs complex [cytoplasm]. r_1382_2_rvs_complex_formation, no gene assigned.
- KLMA_10545_folding [cell envelope] -> r 1390 1 fwd complex [cytoplasm]. r_1390_1_fwd_complex_formation, no gene assigned.
- KLMA_10545_folding [cell envelope] -> r 1390 1 rvs complex [cytoplasm]. r_1390_1_rvs_complex_formation, no gene assigned.
- KLMA_10545_folding [cell envelope] -> r 1392 1 fwd complex [cytoplasm]. r_1392_1_fwd_complex_formation, no gene assigned.
- KLMA_10545_folding [cell envelope] -> r 1392 1 rvs complex [cytoplasm]. r_1392_1_rvs_complex_formation, no gene assigned.
- KLMA_10545_folding [cell envelope] -> r 1395 1 fwd complex [cytoplasm]. r_1395_1_fwd_complex_formation, no gene assigned.
- KLMA_10545_folding [cell envelope] -> r 1395 1 rvs complex [cytoplasm]. r_1395_1_rvs_complex_formation, no gene assigned.
- KLMA_10545_folding [cell envelope] -> r 1398 1 fwd complex [cytoplasm]. r_1398_1_fwd_complex_formation, no gene assigned.
- KLMA_10545_folding [cell envelope] -> r 1398 1 rvs complex [cytoplasm]. r_1398_1_rvs_complex_formation, no gene assigned.
- KLMA_10545_folding [cell envelope] -> r 1426 1 fwd complex [cytoplasm]. r_1426_1_fwd_complex_formation, no gene assigned.
- KLMA_10545_folding [cell envelope] -> r 1426 1 rvs complex [cytoplasm]. r_1426_1_rvs_complex_formation, no gene assigned.
- KLMA_10545_folding [cell envelope] -> r 1434 1 fwd complex [cytoplasm]. r_1434_1_fwd_complex_formation, no gene assigned.
- KLMA_10545_folding [cell envelope] -> r 1434 1 rvs complex [cytoplasm]. r_1434_1_rvs_complex_formation, no gene assigned.
- KLMA_10545_folding [cell envelope] -> r 1562 1 fwd complex [cytoplasm]. r_1562_1_fwd_complex_formation, no gene assigned.
- KLMA_10545_folding [cell envelope] -> r 1562 1 rvs complex [cytoplasm]. r_1562_1_rvs_complex_formation, no gene assigned.
- H2O [cytoplasm] + KLMA 10546 translocate 3 [cytoplasm] -> KLMA_10546 [endoplasmic reticulum] + KLMA_10546_sp [endoplasmic reticulum]. KLMA_10546 Signal peptidase, no gene assigned.
- KLMA_10546_sp [endoplasmic reticulum] -> KLMA 10546 sp [cytoplasm]. KLMA_10546_export sp to cytosol, no gene assigned.
- 8 Ubiquitin for Transfer [cytoplasm] + KLMA_10546_M9_misf_G5 [endoplasmic reticulum] -> 8 Ubiquitin [cytoplasm] + KLMA 10546 M9 misf G6 [cytoplasm]. KLMA_10546_M9_Survaliancecplx formation of misfoled protein_Yos9p_Hrd1p_Hrd3p, no gene assigned.
- KLMA 10546 M9 misf G6 [cytoplasm] -> 4 N-acetyl-alpha-D-glucosamine 1-phosphate [cytoplasm] + 14 D-mannose [endoplasmic reticulum] + KLMA 10546 misfolding [cytoplasm]. KLMA 10546 M9 ERAD sec Dsk2p Rad23p Png1p Uba1p complex, no gene assigned.
- H2O [cytoplasm] + GTP [cytoplasm] + KLMA 10546 M8 GNG G4 mature[Golgi] [Golgi] -> H+ [cytoplasm] + phosphate [cytoplasm] + GDP [cytoplasm] + KLMA_10546_folding [cell envelope]. KLMA 10546 M8 GNG G4 mature LDSV Arf1p Sec3p Sec5p Sec6p Sec8p Sec10p Sec15p Exo70p Exo84p Sec4p Chc1p Clc1p, no gene assigned.
- KLMA_10546_folding [cell envelope] -> r 1321 2 fwd complex [cytoplasm]. r_1321_2_fwd_complex_formation, no gene assigned.
- KLMA_10546_folding [cell envelope] -> r 1321 2 rvs complex [cytoplasm]. r_1321_2_rvs_complex_formation, no gene assigned.
- KLMA_10546_folding [cell envelope] -> r 1323 2 fwd complex [cytoplasm]. r_1323_2_fwd_complex_formation, no gene assigned.
- KLMA_10546_folding [cell envelope] -> r 1323 2 rvs complex [cytoplasm]. r_1323_2_rvs_complex_formation, no gene assigned.
- KLMA_10546_folding [cell envelope] -> r 1324 2 fwd complex [cytoplasm]. r_1324_2_fwd_complex_formation, no gene assigned.
- KLMA_10546_folding [cell envelope] -> r 1324 2 rvs complex [cytoplasm]. r_1324_2_rvs_complex_formation, no gene assigned.
- KLMA_10546_folding [cell envelope] -> r 1326 2 fwd complex [cytoplasm]. r_1326_2_fwd_complex_formation, no gene assigned.
- KLMA_10546_folding [cell envelope] -> r 1326 2 rvs complex [cytoplasm]. r_1326_2_rvs_complex_formation, no gene assigned.
- KLMA_10546_folding [cell envelope] -> r 1331 2 fwd complex [cytoplasm]. r_1331_2_fwd_complex_formation, no gene assigned.
- KLMA_10546_folding [cell envelope] -> r 1331 2 rvs complex [cytoplasm]. r_1331_2_rvs_complex_formation, no gene assigned.
- KLMA_10546_folding [cell envelope] -> r 1334 2 fwd complex [cytoplasm]. r_1334_2_fwd_complex_formation, no gene assigned.
- KLMA_10546_folding [cell envelope] -> r 1334 2 rvs complex [cytoplasm]. r_1334_2_rvs_complex_formation, no gene assigned.
- KLMA_10546_folding [cell envelope] -> r 1335 2 fwd complex [cytoplasm]. r_1335_2_fwd_complex_formation, no gene assigned.
- KLMA_10546_folding [cell envelope] -> r 1335 2 rvs complex [cytoplasm]. r_1335_2_rvs_complex_formation, no gene assigned.
- KLMA_10546_folding [cell envelope] -> r 1336 2 fwd complex [cytoplasm]. r_1336_2_fwd_complex_formation, no gene assigned.
- KLMA_10546_folding [cell envelope] -> r 1336 2 rvs complex [cytoplasm]. r_1336_2_rvs_complex_formation, no gene assigned.
- KLMA_10546_folding [cell envelope] -> r 1337 2 fwd complex [cytoplasm]. r_1337_2_fwd_complex_formation, no gene assigned.
- KLMA_10546_folding [cell envelope] -> r 1337 2 rvs complex [cytoplasm]. r_1337_2_rvs_complex_formation, no gene assigned.
- KLMA_10546_folding [cell envelope] -> r 1338 2 fwd complex [cytoplasm]. r_1338_2_fwd_complex_formation, no gene assigned.
- KLMA_10546_folding [cell envelope] -> r 1338 2 rvs complex [cytoplasm]. r_1338_2_rvs_complex_formation, no gene assigned.
- KLMA_10546_folding [cell envelope] -> r 1339 2 fwd complex [cytoplasm]. r_1339_2_fwd_complex_formation, no gene assigned.
- KLMA_10546_folding [cell envelope] -> r 1339 2 rvs complex [cytoplasm]. r_1339_2_rvs_complex_formation, no gene assigned.
- KLMA_10546_folding [cell envelope] -> r 1343 2 fwd complex [cytoplasm]. r_1343_2_fwd_complex_formation, no gene assigned.
- KLMA_10546_folding [cell envelope] -> r 1343 2 rvs complex [cytoplasm]. r_1343_2_rvs_complex_formation, no gene assigned.
- KLMA_10546_folding [cell envelope] -> r 1344 2 fwd complex [cytoplasm]. r_1344_2_fwd_complex_formation, no gene assigned.
- KLMA_10546_folding [cell envelope] -> r 1344 2 rvs complex [cytoplasm]. r_1344_2_rvs_complex_formation, no gene assigned.
- KLMA_10546_folding [cell envelope] -> r 1350 2 fwd complex [cytoplasm]. r_1350_2_fwd_complex_formation, no gene assigned.
- KLMA_10546_folding [cell envelope] -> r 1350 2 rvs complex [cytoplasm]. r_1350_2_rvs_complex_formation, no gene assigned.
- KLMA_10546_folding [cell envelope] -> r 1355 2 fwd complex [cytoplasm]. r_1355_2_fwd_complex_formation, no gene assigned.
- KLMA_10546_folding [cell envelope] -> r 1355 2 rvs complex [cytoplasm]. r_1355_2_rvs_complex_formation, no gene assigned.
- KLMA_10546_folding [cell envelope] -> r 1380 2 fwd complex [cytoplasm]. r_1380_2_fwd_complex_formation, no gene assigned.
- KLMA_10546_folding [cell envelope] -> r 1380 2 rvs complex [cytoplasm]. r_1380_2_rvs_complex_formation, no gene assigned.
- KLMA_10546_folding [cell envelope] -> r 1381 2 fwd complex [cytoplasm]. r_1381_2_fwd_complex_formation, no gene assigned.
- KLMA_10546_folding [cell envelope] -> r 1381 2 rvs complex [cytoplasm]. r_1381_2_rvs_complex_formation, no gene assigned.
- KLMA_10546_folding [cell envelope] -> r 1382 3 fwd complex [cytoplasm]. r_1382_3_fwd_complex_formation, no gene assigned.
- KLMA_10546_folding [cell envelope] -> r 1382 3 rvs complex [cytoplasm]. r_1382_3_rvs_complex_formation, no gene assigned.
- KLMA_10546_folding [cell envelope] -> r 1390 2 fwd complex [cytoplasm]. r_1390_2_fwd_complex_formation, no gene assigned.
- KLMA_10546_folding [cell envelope] -> r 1390 2 rvs complex [cytoplasm]. r_1390_2_rvs_complex_formation, no gene assigned.
- KLMA_10546_folding [cell envelope] -> r 1392 2 fwd complex [cytoplasm]. r_1392_2_fwd_complex_formation, no gene assigned.
- KLMA_10546_folding [cell envelope] -> r 1392 2 rvs complex [cytoplasm]. r_1392_2_rvs_complex_formation, no gene assigned.
- KLMA_10546_folding [cell envelope] -> r 1395 2 fwd complex [cytoplasm]. r_1395_2_fwd_complex_formation, no gene assigned.
- KLMA_10546_folding [cell envelope] -> r 1395 2 rvs complex [cytoplasm]. r_1395_2_rvs_complex_formation, no gene assigned.
- KLMA_10546_folding [cell envelope] -> r 1398 2 fwd complex [cytoplasm]. r_1398_2_fwd_complex_formation, no gene assigned.
- KLMA_10546_folding [cell envelope] -> r 1398 2 rvs complex [cytoplasm]. r_1398_2_rvs_complex_formation, no gene assigned.
- KLMA_10546_folding [cell envelope] -> r 1426 2 fwd complex [cytoplasm]. r_1426_2_fwd_complex_formation, no gene assigned.
- KLMA_10546_folding [cell envelope] -> r 1426 2 rvs complex [cytoplasm]. r_1426_2_rvs_complex_formation, no gene assigned.
- KLMA_10546_folding [cell envelope] -> r 1434 2 fwd complex [cytoplasm]. r_1434_2_fwd_complex_formation, no gene assigned.
- KLMA_10546_folding [cell envelope] -> r 1434 2 rvs complex [cytoplasm]. r_1434_2_rvs_complex_formation, no gene assigned.
- KLMA_10546_folding [cell envelope] -> r 1562 2 fwd complex [cytoplasm]. r_1562_2_fwd_complex_formation, no gene assigned.
- KLMA_10546_folding [cell envelope] -> r 1562 2 rvs complex [cytoplasm]. r_1562_2_rvs_complex_formation, no gene assigned.
- H2O [cytoplasm] + KLMA 10547 translocate 3 [cytoplasm] -> KLMA_10547 [endoplasmic reticulum] + KLMA_10547_sp [endoplasmic reticulum]. KLMA_10547 Signal peptidase, no gene assigned.
- dolichyl D-mannosyl phosphate [endoplasmic reticulum] + KLMA_10547 [endoplasmic reticulum] -> dolichyl phosphate[endoplasmic reticulum] + KLMA_10547_OG_M1 [endoplasmic reticulum]. KLMA_10547_OG_EROG_Pmt2p_Pmt5p_Pmt1p_Pmt6p_Pmt4p_Pmt3p_complex ER O-glycosylation, no gene assigned.
- KLMA_10547_sp [endoplasmic reticulum] -> KLMA 10547 sp [cytoplasm]. KLMA_10547_export sp to cytosol, no gene assigned.
- 8 Ubiquitin for Transfer [cytoplasm] + KLMA_10547_OG_M1_M9_misf_G5 [endoplasmic reticulum] -> 8 Ubiquitin [cytoplasm] + KLMA 10547 OG M1 M9 misf G6 [cytoplasm]. KLMA_10547_OG_M1_M9_Survaliancecplx formation of misfoled protein_Yos9p_Hrd1p_Hrd3p, no gene assigned.
- KLMA 10547 OG M1 M9 misf G6 [cytoplasm] -> 2 N-acetyl-alpha-D-glucosamine 1-phosphate [cytoplasm] + 8 D-mannose [endoplasmic reticulum] + KLMA 10547 misfolding [cytoplasm]. KLMA 10547 OG M1 M9 ERAD sec Dsk2p Rad23p Png1p Uba1p complex, no gene assigned.
- H2O [cytoplasm] + GTP [cytoplasm] + KLMA 10547 OG M1 M8 GNG G4 GOG G2 mature[Golgi] [Golgi] -> H+ [cytoplasm] + phosphate [cytoplasm] + GDP [cytoplasm] + KLMA_10547_folding [cell envelope]. KLMA 10547 OG M1 M8 GNG G4 GOG G2 mature LDSV Arf1p Sec3p Sec5p Sec6p Sec8p Sec10p Sec15p Exo70p Exo84p Sec4p Chc1p Clc1p, no gene assigned.
- KLMA_10547_folding [cell envelope] -> r 1321 3 fwd complex [cytoplasm]. r_1321_3_fwd_complex_formation, no gene assigned.
- KLMA_10547_folding [cell envelope] -> r 1321 3 rvs complex [cytoplasm]. r_1321_3_rvs_complex_formation, no gene assigned.

Subsystem: Transport